AGORA2 Salmonella enterica subsp enterica serovar Typhimurium str STm9: Transport, periplasmatic (part 1 of 2)
Organism: Salmonella enterica subsp enterica serovar Typhimurium str STm9
444 reactions.

reaction | equation | compartment | EC | gene rule | PMID
12PPD_Stex: (S)-propane-1,2-diol diffusion extracellular to periplasm | (S)-propane-1,2-diol [extracellular space] ⇌ (S)-propane-1,2-diol [periplasm] | several | - | - | -
12PPDtpp: S-Propane-1,2-diol facilitated transport, periplasmatic | (S)-propane-1,2-diol [periplasm] ⇌ (S)-propane-1,2-diol [cytosol] | several | - | - | -
15DAPtex: 1,5-Diaminopentane diffusion extracellular to periplasm | 1,5-Diaminopentane [extracellular space] ⇌ 1,5-Diaminopentane [periplasm] | several | - | - | -
CADVtpp: Lysine/Cadaverine antiporter, periplasmatic | 1,5-Diaminopentane [cytosol] + H+ [periplasm] + L-lysine [periplasm] ⇌ 1,5-Diaminopentane [periplasm] + H+ [cytosol] + L-lysine [cytosol] | several | - | - | -
LYSt2rpp: L-lysine reversible transport via proton symport, periplasmatic | H+ [periplasm] + L-lysine [periplasm] ⇌ H+ [cytosol] + L-lysine [cytosol] | several | - | - | -
LYSt3pp: L-lysine transport out via proton antiport (cytoplasm to extracellular), periplasmatic | H+ [periplasm] + L-lysine [cytosol] → H+ [cytosol] + L-lysine [periplasm] | several | - | - | -
LYS_Ltex: L-lysine diffusion extracellular to periplasm | L-lysine [extracellular space] ⇌ L-lysine [periplasm] | several | - | - | -
15DAPtpp: 1,5-Diaminopentane (cadaverine) export, periplasmatic | 1,5-Diaminopentane [cytosol] → 1,5-Diaminopentane [periplasm] | several | - | - | -
2DDGLCNtex: 2-Dehydro-3-deoxy-D-gluconate diffusion extracellular to periplasm | 2-Dehydro-3-deoxy-D-gluconate [extracellular space] ⇌ 2-Dehydro-3-deoxy-D-gluconate [periplasm] | several | - | - | -
DDGLCNt2rpp: 2-dehydro-3-deoxy-D-gluconate transport via proton symport, reversible, periplasmatic | 2-Dehydro-3-deoxy-D-gluconate [periplasm] + H+ [periplasm] ⇌ 2-Dehydro-3-deoxy-D-gluconate [cytosol] + H+ [cytosol] | several | - | - | -
2DMMQ8tex: 2-Demethylmenaquinone 8 diffusion extracellular to periplasm | 2-Demethylmenaquinone 8 [extracellular space] ⇌ 2-Demethylmenaquinone 8 [periplasm] | several | - | - | -
2DMMQ8abcpp: 2-Demethylmenaquinone 8 uptake via ABC transporter, periplasmatic | 2-Demethylmenaquinone 8 [periplasm] + ATP [cytosol] + H2O [cytosol] → 2-Demethylmenaquinone 8 [cytosol] + ADP [cytosol] + H+ [cytosol] + phosphate [cytosol] | several | - | - | -
34DHPHAtex: (3,4-dihydroxyphenyl)acetate diffusion extracellular to periplasm | (3,4-dihydroxyphenyl)acetate [extracellular space] ⇌ (3,4-dihydroxyphenyl)acetate [periplasm] | several | - | - | -
34DHPHAt2rpp: (3,4-dihydroxyphenyl)acetate transport in via proton symport reversible, periplasmatic | (3,4-dihydroxyphenyl)acetate [periplasm] + H+ [periplasm] ⇌ (3,4-dihydroxyphenyl)acetate [cytosol] + H+ [cytosol] | several | - | - | -
34DHPHEtex: L-dopa diffusion extracellular to periplasm | L-dopa [extracellular space] ⇌ L-dopa [periplasm] | several | - | - | -
DOPA34DHPHEtpp: L-Dopa/Dopamine antiport, periplasmatic | L-dopa [periplasm] + Dopamine [cytosol] ⇌ L-dopa [cytosol] + Dopamine [periplasm] | several | - | - | -
DOPAtex: Dopamine diffusion extracellular to periplasm | Dopamine [extracellular space] ⇌ Dopamine [periplasm] | several | - | - | -
3HPHACtex: 3-Hydroxyphenylacetate diffusion extracellular to periplasm | 3-Hydroxyphenylacetate [extracellular space] ⇌ 3-Hydroxyphenylacetate [periplasm] | several | - | - | -
33HPHACt2rpp: 3-Hydroxyphenylacetate transport in via proton symport reversible, periplasmatic | 3-Hydroxyphenylacetate [periplasm] + H+ [periplasm] ⇌ 3-Hydroxyphenylacetate [cytosol] + H+ [cytosol] | several | - | - | -
4ABUTtex: 4-Aminobutanoate diffusion extracellular to periplasm | 4-Aminobutanoate [extracellular space] ⇌ 4-Aminobutanoate [periplasm] | several | - | - | -
ABUTt2rpp: Transport of 4-Aminobutyrate  via Proton Symport, Reversible, periplasmatic | 4-Aminobutanoate [periplasm] + H+ [periplasm] ⇌ 4-Aminobutanoate [cytosol] + H+ [cytosol] | several | - | - | -
4HOXPACDtex: (4-hydroxyphenyl)acetaldehyde diffusion extracellular to periplasm | (4-hydroxyphenyl)acetaldehyde [extracellular space] ⇌ (4-hydroxyphenyl)acetaldehyde [periplasm] | several | - | - | -
4HOXPACDt2rpp: (4-hydroxyphenyl)acetaldehyde transport in via proton symport reversible, periplasmatic | (4-hydroxyphenyl)acetaldehyde [periplasm] + H+ [periplasm] ⇌ (4-hydroxyphenyl)acetaldehyde [cytosol] + H+ [cytosol] | several | - | - | -
5ASAtex: 5-aminosalicylic acid (Mesalamine) diffusion extracellular to periplasm | 5-Aminosalicylic Acid (Mesalamine) [extracellular space] ⇌ 5-Aminosalicylic Acid (Mesalamine) [periplasm] | several | - | - | -
5ASAppp: 5-aminosalicylic acid permease, periplasmatic | 5-Aminosalicylic Acid (Mesalamine) [periplasm] ⇌ 5-Aminosalicylic Acid (Mesalamine) [cytosol] | several | - | - | -
5FURAtex: 5-Fluorouracil diffusion extracellular to periplasm | 5-Fluorouracil [extracellular space] ⇌ 5-Fluorouracil [periplasm] | several | - | - | -
5FURAtpp: 5-Fluorouracil transport via Faciliated Diffusion, periplasmatic | 5-Fluorouracil [periplasm] ⇌ 5-Fluorouracil [cytosol] | several | - | - | -
7A_CZPtex: 7-Aminoclonazepam diffusion extracellular to periplasm | 7-Aminoclonazepam [extracellular space] ⇌ 7-Aminoclonazepam [periplasm] | several | - | - | -
AC5ASAppp: N-Acetyl-5-Aminosalicylic Acid permease, periplasmatic | N-Acetyl-5-Aminosalicylic Acid [cytosol] ⇌ N-Acetyl-5-Aminosalicylic Acid [periplasm] | several | - | - | -
AC5ASAtex: N-Acetyl-5-Aminosalicylic Acid diffusion extracellular to periplasm | N-Acetyl-5-Aminosalicylic Acid [extracellular space] ⇌ N-Acetyl-5-Aminosalicylic Acid [periplasm] | several | - | - | -
ACALDtex: acetaldehyde diffusion extracellular to periplasm | Acetaldehyde [extracellular space] ⇌ Acetaldehyde [periplasm] | several | - | - | -
ACALDtpp: Acetaldehyde Reversible Transport, periplasmatic | Acetaldehyde [periplasm] ⇌ Acetaldehyde [cytosol] | several | - | - | -
ACGAMtex: N-acetyl-D-glucosamine diffusion extracellular to periplasm | N-acetyl-D-glucosamine [extracellular space] ⇌ N-acetyl-D-glucosamine [periplasm] | several | - | - | -
ACGAMt2pp: N-acetylglucosamine transport via proton symport irreversible, periplasmatic | N-acetyl-D-glucosamine [periplasm] + H+ [periplasm] → N-acetyl-D-glucosamine [cytosol] + H+ [cytosol] | several | - | - | -
ACGAptspp: N-Acetyl-D-glucosamine transport via PEP:Pyr PTS, periplasmatic | N-acetyl-D-glucosamine [periplasm] + Phosphoenolpyruvate [cytosol] → N-acetyl-D-glucosamine 6-phosphate(2-) [cytosol] + Pyruvate [cytosol] | several | - | - | -
PYRt2rpp: Transport of Pyruvate Reversible via Proton Symport, periplasmatic | H+ [periplasm] + Pyruvate [periplasm] ⇌ H+ [cytosol] + Pyruvate [cytosol] | several | - | - | -
ACISNZDppp: N-Acetylisoniazid permease, periplasmatic | N-Acetylisoniazid [cytosol] ⇌ N-Acetylisoniazid [periplasm] | several | - | - | -
ACISNZDtex: N-Acetylisoniazid diffusion extracellular to periplasm | N-Acetylisoniazid [extracellular space] ⇌ N-Acetylisoniazid [periplasm] | several | - | - | -
ACNAMtex: N-acetylneuraminate diffusion extracellular to periplasm | N-acetylneuraminate [extracellular space] ⇌ N-acetylneuraminate [periplasm] | several | - | - | -
ACNAMabcpp: N-acetylneuraminic acid uptake via ABC transporter, periplasmatic | N-acetylneuraminate [periplasm] + ATP [cytosol] + H2O [cytosol] → N-acetylneuraminate [cytosol] + ADP [cytosol] + H+ [cytosol] + phosphate [cytosol] | several | - | - | -
ACtex: acetate diffusion extracellular to periplasm | Acetate [extracellular space] ⇌ Acetate [periplasm] | several | - | - | -
ACtrpp: acetate transporter, periplasmatic | Acetate [periplasm] ⇌ Acetate [cytosol] | several | - | - | -
ADEtex: Adenine diffusion extracellular to periplasm | Adenine [extracellular space] ⇌ Adenine [periplasm] | several | - | - | -
ADNtex: Adenosine diffusion extracellular to periplasm | Adenosine [extracellular space] ⇌ Adenosine [periplasm] | several | - | - | -
ADNCNT3tcpp: Adenosine Transport Cnt3, periplasmatic | Adenosine [periplasm] + H+ [periplasm] ⇌ Adenosine [cytosol] + H+ [cytosol] | several | - | - | -
ADOCBLtex: Adenosylcobalamin diffusion extracellular to periplasm | Adenosylcobalamin [extracellular space] ⇌ Adenosylcobalamin [periplasm] | several | - | - | -
ADOCBLabcpp: Adenosylcobalamin transport via ABC system, periplasmatic | Adenosylcobalamin [periplasm] + ATP [cytosol] + H2O [cytosol] → Adenosylcobalamin [cytosol] + ADP [cytosol] + H+ [cytosol] + phosphate [cytosol] | several | - | - | -
CBLTDepp: Release of B12 by SIMPle Diffusion, periplasmatic | Adenosylcobalamin [cytosol] → Adenosylcobalamin [periplasm] | several | - | - | -
AKGtex: 2-Oxoglutarate diffusion extracellular to periplasm | 2-Oxoglutarate [extracellular space] ⇌ 2-Oxoglutarate [periplasm] | several | - | - | -
AKGt2rpp: 2-oxoglutarate reversible transport via symport, periplasmatic | 2-Oxoglutarate [periplasm] + H+ [periplasm] ⇌ 2-Oxoglutarate [cytosol] + H+ [cytosol] | several | - | - | -
ALAASPtex: L-alanyl-L-aspartate diffusion extracellular to periplasm | L-alanyl-L-aspartate [extracellular space] ⇌ L-alanyl-L-aspartate [periplasm] | several | - | - | -
ALAASPabcpp: L-alanyl-L-aspartate transport via ABC system, periplasmatic | L-alanyl-L-aspartate [periplasm] + ATP [cytosol] + H2O [cytosol] → ADP [cytosol] + L-alanyl-L-aspartate [cytosol] + H+ [cytosol] + phosphate [cytosol] | several | - | - | -
ALAGLNtex: L-alanyl-L-glutamine diffusion extracellular to periplasm | L-alanyl-L-glutamine [extracellular space] ⇌ L-alanyl-L-glutamine [periplasm] | several | - | - | -
ALAGLNabcpp: L-alanyl-L-glutamine transport via ABC system, periplasmatic | L-alanyl-L-glutamine [periplasm] + ATP [cytosol] + H2O [cytosol] → ADP [cytosol] + L-alanyl-L-glutamine [cytosol] + H+ [cytosol] + phosphate [cytosol] | several | - | - | -
ALAGLUtex: L-alanyl-L-glutamate diffusion extracellular to periplasm | L-alanyl-L-glutamate [extracellular space] ⇌ L-alanyl-L-glutamate [periplasm] | several | - | - | -
ALAGLUabcpp: L-alanyl-L-glutamate transport via ABC system, periplasmatic | L-alanyl-L-glutamate [periplasm] + ATP [cytosol] + H2O [cytosol] → ADP [cytosol] + L-alanyl-L-glutamate [cytosol] + H+ [cytosol] + phosphate [cytosol] | several | - | - | -
ALAGLYtex: L-alanylglycine diffusion extracellular to periplasm | L-alanylglycine [extracellular space] ⇌ L-alanylglycine [periplasm] | several | - | - | -
ALAGLYabcpp: L-alanylglycine transport via ABC system, periplasmatic | L-alanylglycine [periplasm] + ATP [cytosol] + H2O [cytosol] → ADP [cytosol] + L-alanylglycine [cytosol] + H+ [cytosol] + phosphate [cytosol] | several | - | - | -
ALAHIStex: L-alanyl-L-histidine diffusion extracellular to periplasm | L-alanyl-L-histidine [extracellular space] ⇌ L-alanyl-L-histidine [periplasm] | several | - | - | -
ALAHISabcpp: L-alanyl-L-histidine transport via ABC system, periplasmatic | L-alanyl-L-histidine [periplasm] + ATP [cytosol] + H2O [cytosol] → ADP [cytosol] + L-alanyl-L-histidine [cytosol] + H+ [cytosol] + phosphate [cytosol] | several | - | - | -
ALALEUtex: L-alanyl-L-leucine diffusion extracellular to periplasm | L-alanyl-L-leucine [extracellular space] ⇌ L-alanyl-L-leucine [periplasm] | several | - | - | -
ALALEUabcpp: L-alanyl-L-leucine transport via ABC system, periplasmatic | L-alanyl-L-leucine [periplasm] + ATP [cytosol] + H2O [cytosol] → ADP [cytosol] + L-alanyl-L-leucine [cytosol] + H+ [cytosol] + phosphate [cytosol] | several | - | - | -
ALATHRtex: L-alanyl-L-threonine diffusion extracellular to periplasm | L-alanyl-L-threonine [extracellular space] ⇌ L-alanyl-L-threonine [periplasm] | several | - | - | -
ALATHRabcpp: L-alanyl-L-threonine transport via ABC system, periplasmatic | L-alanyl-L-threonine [periplasm] + ATP [cytosol] + H2O [cytosol] → ADP [cytosol] + L-alanyl-L-threonine [cytosol] + H+ [cytosol] + phosphate [cytosol] | several | - | - | -
ALA_Dtex: D-alanine diffusion extracellular to periplasm | D-alanine [extracellular space] ⇌ D-alanine [periplasm] | several | - | - | -
DALAt2rpp: D-Alanine Transport via Proton Symport, periplasmatic | D-alanine [periplasm] + H+ [periplasm] ⇌ D-alanine [cytosol] + H+ [cytosol] | several | - | - | -
ALA_Ltex: L-alanine diffusion extracellular to periplasm | L-alanine [extracellular space] ⇌ L-alanine [periplasm] | several | - | - | -
ALAPAT4tepp: Transport of Alanine via Pat4, periplasmatic | L-alanine [periplasm] ⇌ L-alanine [cytosol] | several | - | - | -
ALAt2pp: L-alanine transport in via proton symport, periplasmatic | L-alanine [periplasm] + H+ [periplasm] → L-alanine [cytosol] + H+ [cytosol] | several | - | - | -
ALLTNtex: Allantoin diffusion extracellular to periplasm | Allantoin [extracellular space] ⇌ Allantoin [periplasm] | several | - | - | -
ALLTNt2rpp: Allatoin transport in via proton symport, periplasmatic | Allantoin [periplasm] + H+ [periplasm] ⇌ Allantoin [cytosol] + H+ [cytosol] | several | - | - | -
ANZPtex: 7-Amino Nitrozepam diffusion extracellular to periplasm | 7-Amino Nitrozepam [extracellular space] ⇌ 7-Amino Nitrozepam [periplasm] | several | - | - | -
ARABTTRtex: Arabinotriose diffusion extracellular to periplasm | Arabinotriose [extracellular space] ⇌ Arabinotriose [periplasm] | several | - | - | -
ARAB_Ltex: L-arabinose diffusion extracellular to periplasm | L-arabinose [extracellular space] ⇌ L-arabinose [periplasm] | several | - | - | -
ARBabcpp: L-arabinose transport via ABC system, periplasmatic | L-arabinose [periplasm] + ATP [cytosol] + H2O [cytosol] → ADP [cytosol] + L-arabinose [cytosol] + H+ [cytosol] + phosphate [cytosol] | several | 3.6.3.17 | - | -
ARBTtex: Arbutin diffusion extracellular to periplasm | Arbutin [extracellular space] ⇌ Arbutin [periplasm] | several | - | - | -
ARBTptspp: arbutin transport via PEP:Pyr PTS, periplasmatic | Arbutin [periplasm] + Phosphoenolpyruvate [cytosol] → Arbutin 6-phosphate [cytosol] + Pyruvate [cytosol] | several | - | - | -
ARG_Ltex: L-arginine diffusion extracellular to periplasm | L-arginine [extracellular space] ⇌ L-arginine [periplasm] | several | - | - | -
r1667pp: Y+Lat2 Utilized Transport, periplasmatic | L-arginine [periplasm] + Ornithine [cytosol] ⇌ L-arginine [cytosol] + Ornithine [periplasm] | several | - | - | -
ORNabcpp: ornithine transport via ABC system, periplasmatic | ATP [cytosol] + H2O [cytosol] + Ornithine [periplasm] → ADP [cytosol] + H+ [cytosol] + Ornithine [cytosol] + phosphate [cytosol] | several | 3.6.3.21 | - | -
ORNt2rpp: orntithine reversible transport in via proton symport, periplasmatic | H+ [periplasm] + Ornithine [periplasm] ⇌ H+ [cytosol] + Ornithine [cytosol] | several | - | - | -
PTRCORNt7pp: putrescine/ornithine antiporter, periplasmatic | Ornithine [cytosol] + Putrescine [periplasm] ⇌ Ornithine [periplasm] + Putrescine [cytosol] | several | - | - | -
ORNtex: Ornithine diffusion extracellular to periplasm | Ornithine [extracellular space] ⇌ Ornithine [periplasm] | several | - | - | -
ASP_Ltex: L-aspartate diffusion extracellular to periplasm | L-aspartate [extracellular space] ⇌ L-aspartate [periplasm] | several | - | - | -
ASPabcpp: L-aspartate transport via ABC system, periplasmatic | L-aspartate [periplasm] + ATP [cytosol] + H2O [cytosol] → ADP [cytosol] + L-aspartate [cytosol] + H+ [cytosol] + phosphate [cytosol] | several | 3.6.3.21 | - | -
ASPt2_2ipp: Aspartate transport via proton symport (2 H) irreversible, periplasmatic | L-aspartate [periplasm] + 2 H+ [periplasm] → L-aspartate [cytosol] + 2 H+ [cytosol] | several | - | - | -
ASPt2_3pp: L-asparate transport via proton symport (3 H), periplasmatic | L-aspartate [periplasm] + 3 H+ [periplasm] → L-aspartate [cytosol] + 3 H+ [cytosol] | several | - | - | -
BHBtex: (R)-3-hydroxybutyrate diffusion extracellular to periplasm | (R)-3-hydroxybutyrate [extracellular space] ⇌ (R)-3-hydroxybutyrate [periplasm] | several | - | - | -
BHBtppp: Transport of (R)-3-hydroxybutanoate [extraorganism-cytosol](passive), periplasmatic | (R)-3-hydroxybutyrate [periplasm] ⇌ (R)-3-hydroxybutyrate [cytosol] | several | - | - | -
BZAMt2rpp: Benzamide transport via proton symport, periplasm | Benzamide [periplasm] + H+ [periplasm] ⇌ Benzamide [cytosol] + H+ [cytosol] | several | - | - | -
BZtepp: beta-glucuronidase reaction product export Benzoate, periplasmatic | benzoate [cytosol] → benzoate [periplasm] | several | - | - | -
BZtex: benzoate diffusion extracellular to periplasm | benzoate [extracellular space] ⇌ benzoate [periplasm] | several | - | - | -
C02528tex: chenodeoxycholate diffusion extracellular to periplasm | chenodeoxycholate [extracellular space] ⇌ chenodeoxycholate [periplasm] | several | - | - | -
CA2tex: calcium(2+) diffusion extracellular to periplasm | calcium(2+) [extracellular space] ⇌ calcium(2+) [periplasm] | several | 3.6.3.8 | - | -
CAt4ipp: Calcium transport via proton antiport, irreversible, periplasmatic | calcium(2+) [periplasm] + H+ [cytosol] → calcium(2+) [cytosol] + H+ [periplasm] | several | - | - | -
CBL1tex: Cob(I)alamin diffusion extracellular to periplasm | Cob(I)alamin [extracellular space] ⇌ Cob(I)alamin [periplasm] | several | - | - | -
CBL1abcpp: Cob(1)alamin transport via ABC system, periplasmatic | ATP [cytosol] + Cob(I)alamin [periplasm] + H2O [cytosol] → ADP [cytosol] + Cob(I)alamin [cytosol] + H+ [cytosol] + phosphate [cytosol] | several | 3.6.3.33 | - | -
CBl1tepp: Cobalamin secretion, periplasmatic | Cob(I)alamin [cytosol] → Cob(I)alamin [periplasm] | several | - | - | -
CBL2tex: Cob(II)alamin diffusion extracellular to periplasm | Cob(II)alamin [extracellular space] ⇌ Cob(II)alamin [periplasm] | several | - | - | -
CBL2abcpp: Cob(II)alamin transport via ABC system, periplasmatic | ATP [cytosol] + Cob(II)alamin [periplasm] + H2O [cytosol] → ADP [cytosol] + Cob(II)alamin [cytosol] + H+ [cytosol] + phosphate [cytosol] | several | - | - | -
CD2abc1pp: cadmium transport out via ABC system, periplasmatic | ATP [cytosol] + Cadmium [cytosol] + H2O [cytosol] → ADP [cytosol] + Cadmium [periplasm] + H+ [cytosol] + phosphate [cytosol] | several | - | - | -
CD2tex: Cadmium diffusion extracellular to periplasm | Cadmium [extracellular space] ⇌ Cadmium [periplasm] | several | - | - | -
CGLYtex: L-cysteinylglycine diffusion extracellular to periplasm | L-cysteinylglycine [extracellular space] ⇌ L-cysteinylglycine [periplasm] | several | - | - | -
CGLYabcpp: L-cysteinylglycine transport via ABC system, periplasmatic | ATP [cytosol] + L-cysteinylglycine [periplasm] + H2O [cytosol] → ADP [cytosol] + L-cysteinylglycine [cytosol] + H+ [cytosol] + phosphate [cytosol] | several | - | - | -
CHLPHNCLtex: Chloramphenicol diffusion extracellular to periplasm | Chloramphenicol [extracellular space] ⇌ Chloramphenicol [periplasm] | several | - | - | -
CHOLATEtex: Cholate diffusion extracellular to periplasm | Cholate [extracellular space] ⇌ Cholate [periplasm] | several | - | - | -
CITtex: Citrate diffusion extracellular to periplasm | Citrate [extracellular space] ⇌ Citrate [periplasm] | several | - | - | -
CITt2pp: citrate transport in via proton symport, periplasmatic | Citrate [periplasm] + H+ [periplasm] → Citrate [cytosol] + H+ [cytosol] | several | - | - | -
CITt7pp: Citrate transport via succinate antiport, periplasmatic | Citrate [periplasm] + Succinate [cytosol] ⇌ Citrate [cytosol] + Succinate [periplasm] | several | - | - | -
SUCCt2_2pp: succinate transport via proton symport (2 H), periplasmatic | 2 H+ [periplasm] + Succinate [periplasm] → 2 H+ [cytosol] + Succinate [cytosol] | several | - | - | -
SUCCtpp: Succinate transport via diffusion, periplasmatic | Succinate [cytosol] ⇌ Succinate [periplasm] | several | - | - | -
SUCCt2_3pp: Succintate transport via proton symport (3 H), periplasmatic | 3 H+ [periplasm] + Succinate [periplasm] → 3 H+ [cytosol] + Succinate [cytosol] | several | - | - | -
SUCCtex: Succinate diffusion extracellular to periplasm | Succinate [extracellular space] ⇌ Succinate [periplasm] | several | - | - | -
CLtex: Chloride diffusion extracellular to periplasm | Chloride [extracellular space] ⇌ Chloride [periplasm] | several | - | - | -
r2137pp: Major Facilitator(MFS) TCDB:2.A.1.14.6, periplasmatic | Chloride [periplasm] ⇌ Chloride [cytosol] | several | - | - | -
CO2tex: carbon dioxide diffusion extracellular to periplasm | CO2 [extracellular space] ⇌ CO2 [periplasm] | several | - | - | -
CO2tpp: CO2 Transporter via Diffusion, periplasmatic | CO2 [periplasm] ⇌ CO2 [cytosol] | several | - | - | -
COBALT2tex: Co2+ diffusion extracellular to periplasm | Co2+ [extracellular space] ⇌ Co2+ [periplasm] | several | - | - | -
COBALTt5pp: cobalt transport in/out via permease (no H+), periplasmatic | Co2+ [cytosol] ⇌ Co2+ [periplasm] | several | - | - | -
CRNtex: L-Carnitine diffusion extracellular to periplasm | L-Carnitine [extracellular space] ⇌ L-Carnitine [periplasm] | several | - | - | -
CRNt7pp: Carnitine/butyrobetaine antiporter, periplasmatic | L-Carnitine [periplasm] + gamma-butyrobetaine [cytosol] ⇌ L-Carnitine [cytosol] + gamma-butyrobetaine [periplasm] | several | - | - | -
GBBTNtex: gamma-butyrobetaine diffusion extracellular to periplasm | gamma-butyrobetaine [extracellular space] ⇌ gamma-butyrobetaine [periplasm] | several | - | - | -
CSNtex: cytosine diffusion extracellular to periplasm | cytosine [extracellular space] ⇌ cytosine [periplasm] | several | - | - | -
CSNt2pp: cytosine transport in via proton symport, periplasmatic | cytosine [periplasm] + H+ [periplasm] → cytosine [cytosol] + H+ [cytosol] | several | - | - | -
CTBTtex: crotonobetaine diffusion extracellular to periplasm | crotonobetaine [extracellular space] ⇌ crotonobetaine [periplasm] | several | - | - | -
CTBTtpp: Crotonobetaine transport, periplasmatic | crotonobetaine [cytosol] → crotonobetaine [periplasm] | several | - | - | -
CU2tex: Cu2+ diffusion extracellular to periplasm | Cu2+ [extracellular space] ⇌ Cu2+ [periplasm] | several | - | - | -
Cuabcpp: Copper transport via ABC system, periplasmatic | ATP [cytosol] + Cu2+ [periplasm] + H2O [cytosol] → ADP [cytosol] + Cu2+ [cytosol] + H+ [cytosol] + phosphate [cytosol] | several | - | - | -
Cut1pp: Copper export via ATPase, periplasmatic | ATP [cytosol] + Cu2+ [cytosol] + H2O [cytosol] → ADP [cytosol] + Cu2+ [periplasm] + H+ [cytosol] + phosphate [cytosol] | several | - | - | -
CYS_Ltex: L-cysteine diffusion extracellular to periplasm | L-cysteine [extracellular space] ⇌ L-cysteine [periplasm] | several | - | - | -
CYSt2rpp: L-cysteine reversible transport via proton symport, periplasmatic | L-cysteine [periplasm] + H+ [periplasm] ⇌ L-cysteine [cytosol] + H+ [cytosol] | several | - | - | -
CYTDtex: Cytidine diffusion extracellular to periplasm | Cytidine [extracellular space] ⇌ Cytidine [periplasm] | several | - | - | -
CYTDt2rpp: Cytidine Transport in via Proton Symport, Reversible, periplasmatic | Cytidine [periplasm] + H+ [periplasm] ⇌ Cytidine [cytosol] + H+ [cytosol] | several | - | - | -
CZPtex: Clonazepam diffusion extracellular to periplasm | Clonazepam [extracellular space] ⇌ Clonazepam [periplasm] | several | - | - | -
DAD_2tex: 2-deoxyadenosine diffusion extracellular to periplasm | 2-deoxyadenosine [extracellular space] ⇌ 2-deoxyadenosine [periplasm] | several | - | - | -
DADNt2rpp: deoxyadenosine transport in via proton symport reversible, periplasmatic | 2-deoxyadenosine [periplasm] + H+ [periplasm] ⇌ 2-deoxyadenosine [cytosol] + H+ [cytosol] | several | - | - | -
DCHACtex: deoxycholic acid diffusion extracellular to periplasm | deoxycholic acid [extracellular space] ⇌ deoxycholic acid [periplasm] | several | - | - | -
DCYTtex: Deoxycytidine diffusion extracellular to periplasm | Deoxycytidine [extracellular space] ⇌ Deoxycytidine [periplasm] | several | - | - | -
DCYTt2rpp: deoxycytidine transport in via proton symport reversible, periplasmatic | Deoxycytidine [periplasm] + H+ [periplasm] ⇌ Deoxycytidine [cytosol] + H+ [cytosol] | several | - | - | -
DFDCYTDtex: Gemcitabine diffusion extracellular to periplasm | Gemcitabine [extracellular space] ⇌ Gemcitabine [periplasm] | several | - | - | -
DFDCYTDDepp: Cytidine Deaminase (Gemcitabine), periplasmatic | Gemcitabine + H2O + H+ → 2,2-Difluorodeoxyuridine + Ammonium | periplasm | - | - | -
DFDURItex: 2,2-Difluorodeoxyuridine diffusion extracellular to periplasm | 2,2-Difluorodeoxyuridine [extracellular space] ⇌ 2,2-Difluorodeoxyuridine [periplasm] | several | - | - | -
DGCHOLtex: glycochenodeoxycholate diffusion extracellular to periplasm | glycochenodeoxycholate [extracellular space] ⇌ glycochenodeoxycholate [periplasm] | several | - | - | -
DGSNtex: Deoxyguanosine diffusion extracellular to periplasm | Deoxyguanosine [extracellular space] ⇌ Deoxyguanosine [periplasm] | several | - | - | -
DGSNt2pp: deoxyguanosine transport in via proton symport, periplasmatic | Deoxyguanosine [periplasm] + H+ [periplasm] → Deoxyguanosine [cytosol] + H+ [cytosol] | several | - | - | -
DINtex: Deoxyinosine diffusion extracellular to periplasm | Deoxyinosine [extracellular space] ⇌ Deoxyinosine [periplasm] | several | - | - | -
DINSt2pp: deoxyinosine transport in via proton symport, periplasmatic | Deoxyinosine [periplasm] + H+ [periplasm] → Deoxyinosine [cytosol] + H+ [cytosol] | several | - | - | -
DMSOtex: Dimethyl sulfoxide diffusion extracellular to periplasm | Dimethyl sulfoxide [extracellular space] ⇌ Dimethyl sulfoxide [periplasm] | several | - | - | -
DMStex: Dimethyl sulfide diffusion extracellular to periplasm | Dimethyl sulfide [extracellular space] ⇌ Dimethyl sulfide [periplasm] | several | - | - | -
DRIBtex: 2-deoxy-D-ribose diffusion extracellular to periplasm | 2-deoxy-D-ribose [extracellular space] ⇌ 2-deoxy-D-ribose [periplasm] | several | - | - | -
DRIBabcpp: Deoxyribose transport via ABC system, periplasmatic | ATP [cytosol] + 2-deoxy-D-ribose [periplasm] + H2O [cytosol] → ADP [cytosol] + 2-deoxy-D-ribose [cytosol] + H+ [cytosol] + phosphate [cytosol] | several | - | - | -
DURItex: Deoxyuridine diffusion extracellular to periplasm | Deoxyuridine [extracellular space] ⇌ Deoxyuridine [periplasm] | several | - | - | -
DURIt2pp: deoxyuridine transport in via proton symport, periplasmatic | Deoxyuridine [periplasm] + H+ [periplasm] → Deoxyuridine [cytosol] + H+ [cytosol] | several | - | - | -
ETHAtex: etha[c] diffusion extracellular to periplasm | Ethanolamine [extracellular space] ⇌ Ethanolamine [periplasm] | several | - | - | -
ETHAt2pp: Ethanolamine transport in via proton symport, periplasmatic | Ethanolamine [periplasm] + H+ [periplasm] → Ethanolamine [cytosol] + H+ [cytosol] | several | - | - | -
ETOHtex: ethanol diffusion extracellular to periplasm | Ethanol [extracellular space] ⇌ Ethanol [periplasm] | several | - | - | -
ETOHt2rpp: ethanol reversible transport via proton symport, periplasmatic | Ethanol [periplasm] + H+ [periplasm] ⇌ Ethanol [cytosol] + H+ [cytosol] | several | - | - | -
FCSNtex: 5-Fluorocytosine diffusion extracellular to periplasm | 5-Fluorocytosine [extracellular space] ⇌ 5-Fluorocytosine [periplasm] | several | - | - | -
FCSNtpp: 5-fluorocytosine transport via Faciliated Diffusion, periplasmatic | 5-Fluorocytosine [periplasm] ⇌ 5-Fluorocytosine [cytosol] | several | - | - | -
FE2tex: Fe2+ diffusion extracellular to periplasm | Fe2+ [extracellular space] ⇌ Fe2+ [periplasm] | several | - | - | -
FE2abcpp: iron (II) transport via ABC system, periplasmatic | ATP [cytosol] + Fe2+ [periplasm] + H2O [cytosol] → ADP [cytosol] + Fe2+ [cytosol] + H+ [cytosol] + phosphate [cytosol] | several | - | - | -
FE3tex: Fe3+ diffusion extracellular to periplasm | Fe3+ [extracellular space] ⇌ Fe3+ [periplasm] | several | - | - | -
FE3abcpp: iron (III) transport via ABC system, periplasmatic | ATP [cytosol] + Fe3+ [periplasm] + H2O [cytosol] → ADP [cytosol] + Fe3+ [cytosol] + H+ [cytosol] + phosphate [cytosol] | several | 3.6.3.30 | - | -
FECRMtex: Ferrichrome diffusion extracellular to periplasm | Ferrichrome [extracellular space] ⇌ Ferrichrome [periplasm] | several | - | - | -
FECRMabcpp: Ferrichrome transport via ABC module, periplasmatic | ATP [cytosol] + Ferrichrome [periplasm] + H2O [cytosol] → ADP [cytosol] + Ferrichrome [cytosol] + H+ [cytosol] + phosphate [cytosol] | several | 3.6.3.34 | - | -
FORtex: Formate diffusion extracellular to periplasm | Formate [extracellular space] ⇌ Formate [periplasm] | several | - | - | -
FORt2rpp: formate transport in via proton symport, periplasmatic | Formate [periplasm] + H+ [periplasm] ⇌ Formate [cytosol] + H+ [cytosol] | several | - | - | -
FRUtex: D-Fructose diffusion extracellular to periplasm | D-Fructose [extracellular space] ⇌ D-Fructose [periplasm] | several | - | - | -
FRUptspp: D-fructose transport via PEP:Pyr PTS, periplasmatic | D-Fructose [periplasm] + Phosphoenolpyruvate [cytosol] → D-Fructose 1-phosphate [cytosol] + Pyruvate [cytosol] | several | - | - | -
FUC1P_Ltex: L-Fucose 1-phosphate diffusion extracellular to periplasm | L-Fucose 1-phosphate [extracellular space] ⇌ L-Fucose 1-phosphate [periplasm] | several | - | - | -
F1PPtpp: Fucose 1-phosphate transport via phosphate antiport, periplasmatic | L-Fucose 1-phosphate [periplasm] + 2 phosphate [cytosol] ⇌ L-Fucose 1-phosphate [cytosol] + 2 phosphate [periplasm] | several | - | - | -
FUC_Ltex: L-fucose diffusion extracellular to periplasm | L-fucose [extracellular space] ⇌ L-fucose [periplasm] | several | - | - | -
FUCt2_1pp: L-fucose transport via proton symport (2 per proton), periplasmatic | 2 L-fucose [periplasm] + H+ [periplasm] ⇌ 2 L-fucose [cytosol] + H+ [cytosol] | several | - | - | -
FUMtex: Fumarate diffusion extracellular to periplasm | Fumarate [extracellular space] ⇌ Fumarate [periplasm] | several | - | - | -
FUMt2_2pp: Fumarate transport via proton symport (2 H), periplasmatic | Fumarate [periplasm] + 2 H+ [periplasm] → Fumarate [cytosol] + 2 H+ [cytosol] | several | - | - | -
FUMt2rpp: fumarate reversible transport via symport, periplasmatic | Fumarate [periplasm] + H+ [periplasm] ⇌ Fumarate [cytosol] + H+ [cytosol] | several | - | - | -
G6Ptex: D-Glucose 6-phosphate diffusion extracellular to periplasm | D-Glucose 6-phosphate [extracellular space] ⇌ D-Glucose 6-phosphate [periplasm] | several | - | - | -
G6Pt6_2pp: Glucose-6-phosphate transport via phosphate antiport, periplasmatic | D-Glucose 6-phosphate [periplasm] + 2 phosphate [cytosol] → D-Glucose 6-phosphate [cytosol] + 2 phosphate [periplasm] | several | - | - | -
GALCTN_Dtex: D-Galactonate diffusion extracellular to periplasm | D-Galactonate [extracellular space] ⇌ D-Galactonate [periplasm] | several | - | - | -
GALCTNt2rpp: D-galactonate transport via proton symport, reversible, periplasmatic | D-Galactonate [periplasm] + H+ [periplasm] ⇌ D-Galactonate [cytosol] + H+ [cytosol] | several | - | - | -
GALCT_Dtex: D-Galactarate diffusion extracellular to periplasm | D-Galactarate [extracellular space] ⇌ D-Galactarate [periplasm] | several | - | - | -
GALACtpp: galactarate transport in via proton symport, periplasmatic | D-Galactarate [periplasm] + H+ [periplasm] ⇌ D-Galactarate [cytosol] + H+ [cytosol] | several | - | - | -
GALTtex: galactitol diffusion extracellular to periplasm | galactitol [extracellular space] ⇌ galactitol [periplasm] | several | - | - | -
GALTptspp: Galactitol transport via PEP:Pyr PTS, periplasmatic | galactitol [periplasm] + Phosphoenolpyruvate [cytosol] → Galactitol 1-phosphate [cytosol] + Pyruvate [cytosol] | several | - | - | -
GALURt2rpp: galacturonate transport in via proton symport, periplasmatic | D-Galacturonate [cytosol] + H+ [cytosol] ⇌ D-Galacturonate [periplasm] + H+ [periplasm] | several | - | - | -
GALURtex: D-Galacturonate diffusion extracellular to periplasm | D-Galacturonate [extracellular space] ⇌ D-Galacturonate [periplasm] | several | - | - | -
GALtex: D-Galactose diffusion extracellular to periplasm | D-Galactose [extracellular space] ⇌ D-Galactose [periplasm] | several | - | - | -
GALabcpp: D-galactose transport via ABC system, periplasmatic | ATP [cytosol] + D-Galactose [periplasm] + H2O [cytosol] → ADP [cytosol] + D-Galactose [cytosol] + H+ [cytosol] + phosphate [cytosol] | several | 3.6.3.17 | - | -
GALt2_2pp: D-Galactose Transport via Proton Symport, periplasmatic | D-Galactose [periplasm] + 2 H+ [periplasm] ⇌ D-Galactose [cytosol] + 2 H+ [cytosol] | several | - | - | -
GAMtex: D-Glucosamine diffusion extracellular to periplasm | D-Glucosamine [extracellular space] ⇌ D-Glucosamine [periplasm] | several | - | - | -
GAMptspp: D-glucosamine transport via PEP:Pyr PTS, periplasmatic | D-Glucosamine [periplasm] + Phosphoenolpyruvate [cytosol] → D-Glucosamine 6-phosphate [cytosol] + Pyruvate [cytosol] | several | - | - | -
GAMt2rpp: glucosamine transport (proton symport), periplasmatic | D-Glucosamine [periplasm] + H+ [periplasm] ⇌ D-Glucosamine [cytosol] + H+ [cytosol] | several | - | - | -
GBBTNtpp: gamma-butyrobetaine transport, periplasmatic | gamma-butyrobetaine [cytosol] → gamma-butyrobetaine [periplasm] | several | - | - | -
GCALDtex: glycolaldehyde diffusion extracellular to periplasm | glycolaldehyde [extracellular space] ⇌ glycolaldehyde [periplasm] | several | - | - | -
GCALDtpp: Glycoaldehydye reversible transport, periplasmatic | glycolaldehyde [periplasm] ⇌ glycolaldehyde [cytosol] | several | - | - | -
GCHOLAtex: Glycocholate diffusion extracellular to periplasm | glycocholate [extracellular space] ⇌ glycocholate [periplasm] | several | - | - | -
GLCNtex: D-gluconate diffusion extracellular to periplasm | D-gluconate [extracellular space] ⇌ D-gluconate [periplasm] | several | - | - | -
GLCNt2rpp: D-gluconate transport via proton symport, reversible, periplasmatic | D-gluconate [periplasm] + H+ [periplasm] ⇌ D-gluconate [cytosol] + H+ [cytosol] | several | - | - | -
GLCRtex: D-glucarate(2-) diffusion extracellular to periplasm | D-glucarate(2-) [extracellular space] ⇌ D-glucarate(2-) [periplasm] | several | - | - | -
GLCRt2pp: glucarate transport in via proton symport, periplasmatic | D-glucarate(2-) [periplasm] + H+ [periplasm] ⇌ D-glucarate(2-) [cytosol] + H+ [cytosol] | several | - | - | -
GLCURtex: D-glucuronate diffusion extracellular to periplasm | D-glucuronate [extracellular space] ⇌ D-glucuronate [periplasm] | several | - | - | -
GLCURt2rpp: glucuronate transport in via proton symport, periplasmatic | D-glucuronate [periplasm] + H+ [periplasm] ⇌ D-glucuronate [cytosol] + H+ [cytosol] | several | - | - | -
GLC_Dtex: D-glucose diffusion extracellular to periplasm | D-glucose [extracellular space] ⇌ D-glucose [periplasm] | several | - | - | -
GLCabcpp: D-glucose transport via ABC system, periplasmatic | ATP [cytosol] + D-glucose [periplasm] + H2O [cytosol] → ADP [cytosol] + D-glucose [cytosol] + H+ [cytosol] + phosphate [cytosol] | several | 3.6.3.17 | - | -
GLCptspp: D-glucose transport via PEP:Pyr PTS, periplasmatic | D-glucose [periplasm] + Phosphoenolpyruvate [cytosol] → D-Glucose 6-phosphate [cytosol] + Pyruvate [cytosol] | several | - | - | -
GLCt2pp: D-glucose transport in via proton symport, periplasmatic | D-glucose [periplasm] + H+ [periplasm] → D-glucose [cytosol] + H+ [cytosol] | several | - | - | -
GLN_Ltex: L-glutamine diffusion extracellular to periplasm | L-glutamine [extracellular space] ⇌ L-glutamine [periplasm] | several | - | - | -
GLNabcpp: L-glutamine transport via ABC system, periplasmatic | ATP [cytosol] + L-glutamine [periplasm] + H2O [cytosol] → ADP [cytosol] + L-glutamine [cytosol] + H+ [cytosol] + phosphate [cytosol] | several | 3.6.3.21 | - | -
GLU_Ltex: L-glutamate diffusion extracellular to periplasm | L-glutamate [extracellular space] ⇌ L-glutamate [periplasm] | several | - | - | -
GLUabcpp: L-glutamate transport via ABC system, periplasmatic | ATP [cytosol] + L-glutamate [periplasm] + H2O [cytosol] → ADP [cytosol] + L-glutamate [cytosol] + H+ [cytosol] + phosphate [cytosol] | several | 3.6.3.21 | - | -
GLUt2rpp: L-glutamate transport via proton symport, reversible, periplasmatic | L-glutamate [periplasm] + H+ [periplasm] ⇌ L-glutamate [cytosol] + H+ [cytosol] | several | - | - | -
r1144pp: Major Facilitator (Mfs) Tcdb:2.A.18.6.3, periplasmatic | L-glutamate [periplasm] + Sodium [periplasm] → L-glutamate [cytosol] + Sodium [cytosol] | several | - | - | -
GLYASNtex: Glycyl-L-asparagine diffusion extracellular to periplasm | Glycyl-L-asparagine [extracellular space] ⇌ Glycyl-L-asparagine [periplasm] | several | - | - | -
GLYASNabcpp: Glycyl-L-asparagine transport via ABC system, periplasmatic | ATP [cytosol] + Glycyl-L-asparagine [periplasm] + H2O [cytosol] → ADP [cytosol] + Glycyl-L-asparagine [cytosol] + H+ [cytosol] + phosphate [cytosol] | several | - | - | -
GLYASPtex: Glycyl-L-aspartate diffusion extracellular to periplasm | Glycyl-L-aspartate [extracellular space] ⇌ Glycyl-L-aspartate [periplasm] | several | - | - | -
GLYASPabcpp: Glycyl-L-aspartate transport via ABC system, periplasmatic | ATP [cytosol] + Glycyl-L-aspartate [periplasm] + H2O [cytosol] → ADP [cytosol] + Glycyl-L-aspartate [cytosol] + H+ [cytosol] + phosphate [cytosol] | several | - | - | -
GLYBtex: glycine betaine diffusion extracellular to periplasm | glycine betaine [extracellular space] ⇌ glycine betaine [periplasm] | several | - | - | -
GLYBabcpp: Glycine betaine transport via ABC system, periplasmatic | ATP [cytosol] + glycine betaine [periplasm] + H2O [cytosol] → ADP [cytosol] + glycine betaine [cytosol] + H+ [cytosol] + phosphate [cytosol] | several | - | - | -
GLYC3Ptex: Glycerol 3-phosphate diffusion extracellular to periplasm | Glycerol 3-phosphate [extracellular space] ⇌ Glycerol 3-phosphate [periplasm] | several | - | - | -